# Lipoic acid metabolism - Synechococcus sp. KORDI-100
KEGG pathway synk00785
Organism: Synechococcus sp. KORDI-100 (Prokaryotes > Bacteria > Cyanobacteriota > Synechococcus)
Derived from the reference map by orthology, which does not show that the pathway is active here.
Only part of this genome's gene assignments is listed here.
Class: Metabolism > Metabolism of cofactors and vitamins

## Pyruvate oxidation, pyruvate => acetyl-CoA (module M00307, complete in this genome)
Step 1: Pyruvate + Thiamin diphosphate => 2-(alpha-Hydroxyethyl)thiamine diphosphate. Pyruvate + Thiamin diphosphate <=> 2-(alpha-Hydroxyethyl)thiamine diphosphate + CO2 (R00014, EC 1.2.4.1). Catalysed by pyruvate dehydrogenase E1 component subunit alpha: KR100_11685; pyruvate dehydrogenase E1 component subunit beta: KR100_09720.
Step 2: 2-(alpha-Hydroxyethyl)thiamine diphosphate + Enzyme N6-(lipoyl)lysine <=> [Dihydrolipoyllysine-residue acetyltransferase] S-acetyldihydrolipoyllysine + Thiamin diphosphate (R03270, EC 1.2.4.1). Catalysed by pyruvate dehydrogenase E1 component subunit alpha: KR100_11685; pyruvate dehydrogenase E1 component subunit beta: KR100_09720.
Step 3: [Dihydrolipoyllysine-residue acetyltransferase] S-acetyldihydrolipoyllysine => Acetyl-CoA + Enzyme N6-(dihydrolipoyl)lysine. Acetyl-CoA + Enzyme N6-(dihydrolipoyl)lysine <=> CoA + [Dihydrolipoyllysine-residue acetyltransferase] S-acetyldihydrolipoyllysine (R02569, EC 2.3.1.12). Catalysed by pyruvate dehydrogenase E2 component (dihydrolipoyllysine-residue acetyltransferase): KR100_12475.
Alternative to steps 1-3: Pyruvate => Acetyl-CoA. Pyruvate + CoA + NAD+ <=> Acetyl-CoA + CO2 + NADH + H+ (R00209, EC 1.2.1.104). Catalysed by pyruvate dehydrogenase E1 component subunit alpha: KR100_11685; pyruvate dehydrogenase E1 component subunit beta: KR100_09720; dihydrolipoyl dehydrogenase: KR100_11735; pyruvate dehydrogenase E2 component (dihydrolipoyllysine-residue acetyltransferase): KR100_12475.
Step 4: Enzyme N6-(dihydrolipoyl)lysine <=> Enzyme N6-(lipoyl)lysine. Enzyme N6-(dihydrolipoyl)lysine + NAD+ <=> Enzyme N6-(lipoyl)lysine + NADH + H+ (R07618, EC 1.8.1.4). Catalysed by dihydrolipoyl dehydrogenase: KR100_11735.

## Lipoic acid biosynthesis, plants and bacteria, octanoyl-ACP => dihydrolipoyl-E2/H (module M00881, complete in this genome)
Step 1: Octanoyl-[acp] => [Lipoyl-carrier protein E2]-N6-octanoyl-L-lysine. Octanoyl-[acp] + Lipoyl-carrier protein E2 <=> [Lipoyl-carrier protein E2]-N6-octanoyl-L-lysine + Acyl-carrier protein (R12427, EC 2.3.1.181). Catalysed by lipoyl(octanoyl) transferase: KR100_12490.
Step 2: [Lipoyl-carrier protein E2]-N6-octanoyl-L-lysine => Enzyme N6-(dihydrolipoyl)lysine. [Lipoyl-carrier protein E2]-N6-octanoyl-L-lysine + [Fe-S] cluster scaffold protein carrying a [4Fe-4S]2+ cluster + 2 S-Adenosyl-L-methionine + 2 Reduced [2Fe-2S] ferredoxin + 8 H+ <=> Enzyme N6-(dihydrolipoyl)lysine + [Fe-S] cluster scaffold protein + 2 Hydrogen sulfide + 4 Fe2+ + 2 L-Methionine + 2 5'-Deoxyadenosine + 2 Oxidized [2Fe-2S] ferredoxin (R12423, EC 2.8.1.8). Catalysed by lipoyl synthase: KR100_03050, KR100_07440.
Step 3: From the substrate of step 1: Octanoyl-[acp] => [Glycine cleavage system H]-N6-octanoyl-L-lysine. Octanoyl-[acp] + Glycine cleavage system H <=> [Glycine cleavage system H]-N6-octanoyl-L-lysine + Acyl-carrier protein (R12428, EC 2.3.1.181). Catalysed by lipoyl(octanoyl) transferase: KR100_12490.
Step 4: [Glycine cleavage system H]-N6-octanoyl-L-lysine => Dihydrolipoylprotein. [Glycine cleavage system H]-N6-octanoyl-L-lysine + [Fe-S] cluster scaffold protein carrying a [4Fe-4S]2+ cluster + 2 S-Adenosyl-L-methionine + 2 Reduced [2Fe-2S] ferredoxin + 8 H+ <=> Dihydrolipoylprotein + [Fe-S] cluster scaffold protein + 2 Hydrogen sulfide + 4 Fe2+ + 2 L-Methionine + 2 5'-Deoxyadenosine + 2 Oxidized [2Fe-2S] ferredoxin (R12424, EC 2.8.1.8). Catalysed by lipoyl synthase: KR100_03050, KR100_07440.

## Glycine cleavage system (module M00621, complete in this genome)
Step 1: Glycine + Lipoylprotein <=> [Protein]-S8-aminomethyldihydrolipoyllysine + CO2 (R03425, EC 1.4.4.2). Catalysed by glycine cleavage system P protein (glycine dehydrogenase): KR100_15510.
Step 2: [Protein]-S8-aminomethyldihydrolipoyllysine + Tetrahydrofolate <=> Dihydrolipoylprotein + 5,10-Methylenetetrahydrofolate + Ammonia (R04125, EC 2.1.2.10). Catalysed by glycine cleavage system T protein (aminomethyltransferase): KR100_00335.
Step 3: Dihydrolipoylprotein <=> Lipoylprotein. Dihydrolipoylprotein + NAD+ <=> Lipoylprotein + NADH + H+ (R03815, EC 1.8.1.4). Catalysed by dihydrolipoyl dehydrogenase: KR100_11735.
Step 4: From the substrate of step 2: Glycine + Tetrahydrofolate => Ammonia + 5,10-Methylenetetrahydrofolate. Glycine + Tetrahydrofolate + NAD+ <=> 5,10-Methylenetetrahydrofolate + Ammonia + CO2 + NADH + H+ (R01221, EC 1.4.1.27). Catalysed by glycine cleavage system P protein (glycine dehydrogenase): KR100_15510; dihydrolipoyl dehydrogenase: KR100_11735; glycine cleavage system T protein (aminomethyltransferase): KR100_00335; glycine cleavage system H protein: KR100_15515.

## Further reactions
(R)-Lipoate => Lipoyl-AMP. ATP + (R)-Lipoate <=> Diphosphate + Lipoyl-AMP (R07770, EC 6.3.1.20). Catalysed by lipoate---protein ligase: KR100_05400.
Octanoic acid => [Lipoyl-carrier protein E2]-N6-octanoyl-L-lysine. ATP + Octanoic acid + Lipoyl-carrier protein E2 <=> [Lipoyl-carrier protein E2]-N6-octanoyl-L-lysine + AMP + Diphosphate (R12429, EC 6.3.1.20). Catalysed by lipoate---protein ligase: KR100_05400.
(R)-Lipoate => Lipoylprotein. ATP + (R)-Lipoate + Glycine cleavage system H <=> Lipoylprotein + AMP + Diphosphate (R12433, EC 6.3.1.20). Catalysed by lipoate---protein ligase: KR100_05400.
Dihydrolipoate => Dihydrolipoyl-AMP. ATP + Dihydrolipoate <=> Dihydrolipoyl-AMP + Diphosphate (R12434). Catalysed by lipoate---protein ligase: KR100_05400.
(R)-Lipoate => Enzyme N6-(lipoyl)lysine. ATP + (R)-Lipoate + Lipoyl-carrier protein E2 <=> Enzyme N6-(lipoyl)lysine + AMP + Diphosphate (R12449, EC 6.3.1.20). Catalysed by lipoate---protein ligase: KR100_05400.

## Modules complete in this genome
Glycine cleavage system (M00621)
Pyruvate oxidation, pyruvate => acetyl-CoA (M00307)
Lipoic acid biosynthesis, plants and bacteria, octanoyl-ACP => dihydrolipoyl-E2/H (M00881)
